AGORA2 Staphylococcus aureus M1359: Beta-alanine metabolism
Organism: Staphylococcus aureus M1359
4 reactions and 3 genes.

- 4-Aminobutanal + H2O + NAD+ → 4-Aminobutanoate + 2 H+ + NADH in the cytosol. Aminobutyraldehyde Dehydrogenase (EC 1.2.1.-, 1.2.1.19, 1.2.1.3), encoded by U7W_RS04415 or U7W_RS05290. Rhea 19108; KEGG R02549; MetaNetX MNXR95191.
- 4-Aminobutanal + H2O + NADP+ ⇌ 4-Aminobutanoate + 2 H+ + NADPH in the cytosol. 4-Aminobutyraldehyde:nad[c]+ oxidoreductase (EC 1.2.1.3), encoded by U7W_RS04415 or U7W_RS05290. MetaNetX MNXR14923.
- L-aspartate + H+ → beta-alanine + CO2 in the cytosol. Aspartate 1-Decarboxylase (EC 4.1.1.11, 4.1.1.15), encoded by 1158489.3.726.peg. Rhea 19500; KEGG R00489; MetaNetX MNXR96077.
- beta-Aminopropion aldehyde + H2O + NAD+ → beta-alanine + 2 H+ + NADH in the cytosol. Beta-Aminopropion Aldehyde:NAD+ Oxidoreductase, encoded by U7W_RS04415 or U7W_RS05290. MetaNetX MNXR95891.

Genes: U7W_RS04415, U7W_RS05290, 1158489.3.726.peg